A KEGG organism pathway
Organism: Sinorhizobium meliloti 2011 (Prokaryotes > Bacteria > Alphaproteobacteria > Sinorhizobium)
Derived from the reference map by orthology, which does not show that the pathway is active here.

## Reaction sequence 1 (genes listed for only part of it)
(1) GTP => 2,5-Diamino-6-(5-phospho-D-ribosylamino)pyrimidin-4(3H)-one. GTP + 4 H2O <=> Formate + 2,5-Diamino-6-(5-phospho-D-ribosylamino)pyrimidin-4(3H)-one + 2 Orthophosphate (R00425, EC 3.5.4.25). Catalysed by 3,4-dihydroxy 2-butanone 4-phosphate synthase / GTP cyclohydrolase II: ribB (SM2011_c00008).
(2) 2,5-Diamino-6-(5-phospho-D-ribosylamino)pyrimidin-4(3H)-one => 5-Amino-6-(5'-phosphoribosylamino)uracil. 2,5-Diamino-6-(5-phospho-D-ribosylamino)pyrimidin-4(3H)-one + H2O <=> 5-Amino-6-(5'-phosphoribosylamino)uracil + Ammonia (R03459, EC 3.5.4.26). Catalysed by diaminohydroxyphosphoribosylaminopyrimidine deaminase / 5-amino-6-(5-phosphoribosylamino)uracil reductase: ribD (SM2011_c01772).
(3) 5-Amino-6-(5'-phosphoribosylamino)uracil => 5-Amino-6-(5'-phospho-D-ribitylamino)uracil. 5-Amino-6-(5'-phospho-D-ribitylamino)uracil + NADP+ <=> 5-Amino-6-(5'-phosphoribosylamino)uracil + NADPH + H+ (R03458, EC 1.1.1.193). Catalysed by diaminohydroxyphosphoribosylaminopyrimidine deaminase / 5-amino-6-(5-phosphoribosylamino)uracil reductase: ribD.
(4) 5-Amino-6-(5'-phospho-D-ribitylamino)uracil => 5-Amino-6-(1-D-ribitylamino)uracil. Reaction R07280. No gene is listed for this step.
(5) New starting compound: D-Ribulose 5-phosphate => L-3,4-Dihydroxybutan-2-one 4-phosphate. D-Ribulose 5-phosphate <=> L-3,4-Dihydroxybutan-2-one 4-phosphate + Formate (R07281, EC 4.1.99.12). Catalysed by 3,4-dihydroxy 2-butanone 4-phosphate synthase / GTP cyclohydrolase II: ribB.
(6) 5-Amino-6-(1-D-ribitylamino)uracil + L-3,4-Dihydroxybutan-2-one 4-phosphate => 6,7-Dimethyl-8-(D-ribityl)lumazine. 5-Amino-6-(1-D-ribitylamino)uracil + L-3,4-Dihydroxybutan-2-one 4-phosphate <=> 6,7-Dimethyl-8-(D-ribityl)lumazine + 2 H2O + Orthophosphate (R04457, EC 2.5.1.78). Catalysed by 6,7-dimethyl-8-ribityllumazine synthase: ribH1 (SM2011_c01777), ribH2 (SM2011_c01609).
(7) 6,7-Dimethyl-8-(D-ribityl)lumazine => Riboflavin. 2 6,7-Dimethyl-8-(D-ribityl)lumazine <=> Riboflavin + 5-Amino-6-(1-D-ribitylamino)uracil (R00066, EC 2.5.1.9). Catalysed by riboflavin synthase: ribE (SM2011_c01773).
(8) Riboflavin => FMN. ATP + Riboflavin <=> ADP + FMN (R00549, EC 2.7.1.26). Catalysed by riboflavin kinase / FMN adenylyltransferase: ribF (SM2011_c00909).
(9) FMN => FAD. ATP + FMN <=> Diphosphate + FAD (R00161, EC 2.7.7.2). Catalysed by riboflavin kinase / FMN adenylyltransferase: ribF.

## Further reactions
  FMN => Reduced FMN. Reduced FMN + NAD+ <=> FMN + NADH + H+ (R05705, EC 1.5.1.36). Catalysed by flavin-dependent trigonelline monooxygenase, reductase component: SM2011_a0793.
  Reduced FMN => Dimethylbenzimidazole. Reduced FMN + Oxygen <=> Dimethylbenzimidazole + D-Erythrose 4-phosphate + H2O (R09083, EC 1.13.11.79). Catalysed by 5,6-dimethylbenzimidazole synthase: bluB (SM2011_c00166).
  Dimethylallyl phosphate + Reduced FMN => Prenylated FMNH2. Dimethylallyl phosphate + Reduced FMN <=> Prenylated FMNH2 + Orthophosphate (R11225, EC 2.5.1.129). Catalysed by flavin prenyltransferase: SM2011_a2219, SM2011_a1285, SM2011_b20135.
  FMN => Reduced FMN. Reduced FMN + NADP+ <=> FMN + NADPH + H+ (R05706, EC 1.5.1.38). Catalysed by FMN reductase: SM2011_b20573.
  FAD => FADH2. FADH2 + NAD+ <=> FAD + NADH + H+ (R09748, EC 1.5.1.36). Catalysed by flavin-dependent trigonelline monooxygenase, reductase component: SM2011_a0793.

## Compounds on the reference map, across all species
FAD; GTP; FMN; D-Ribulose 5-phosphate; Dimethylallyl diphosphate; Riboflavin; Ribitol; Reduced riboflavin; 5-Amino-6-(5'-phosphoribosylamino)uracil; 2,5-Diamino-6-(5-phospho-D-ribosylamino)pyrimidin-4(3H)-one; FADH2; Prenol; Lumichrome; Reduced FMN; Dimethylbenzimidazole; 6,7-Dimethyl-8-(D-ribityl)lumazine; 5-Amino-6-(5'-phospho-D-ribitylamino)uracil; 5-Amino-6-(1-D-ribitylamino)uracil; 7-Hydroxy-6-methyl-8-ribityllumazine; L-3,4-Dihydroxybutan-2-one 4-phosphate; 2-Amino-5-formylamino-6-(5-phospho-D-ribosylamino)pyrimidin-4(3H)-one; 2,5-Diamino-6-(5-phospho-D-ribitylamino)pyrimidin-4(3H)-one; Dimethylallyl phosphate; Prenylated FMNH2

This pathway is Riboflavin metabolism - Sinorhizobium meliloti 2011.
KEGG pathway smel00740
Class: Metabolism > Metabolism of cofactors and vitamins

## Related pathways
  Pentose phosphate pathway; Pentose and glucuronate interconversions; Purine metabolism; Porphyrin metabolism; Terpenoid backbone biosynthesis
